Enterobacter-Hormaechei (paromita98/RECONSTRUCTION-OF-GENOME-SCALE-METABOLIC-MODEL): ethylene glycol biosynthesis (engineered)
Organism: Enterobacter hormaechei
5 reactions and 3 genes.

1. Glycerol:NADP+ oxidoreductase, EC 1.1.1.21, 1.1.1.139
   NADP + Glycerol <-> H+ + NADPH + D-Glyceraldehyde  (cytosol)
   Genes: NZ_CP035385_1_4016296_4017114
   KEGG R01041; MetaNetX MNXR95711

2. 2-dehydro-3-deoxy-L-pentonate glycolaldehyde-lyase (pyruvate-forming), EC 4.1.2.28
   2-Dehydro-3-deoxy-L-pentonate <-> Pyruvate + Glycolaldehyde  (cytosol)
   Genes: NZ_CP035385_1_523484_524332
   KEGG R01784; MetaNetX MNXR107169

3. 2-dehydro-3-deoxy-D-pentonate glycolaldehyde-lyase (pyruvate-forming), EC 4.1.2.28
   2-Dehydro-3-deoxy-D-xylonate <-> Pyruvate + Glycolaldehyde  (cytosol)
   Genes: NZ_CP035385_1_523484_524332
   KEGG R01782; MetaNetX MNXR107168

4. D-Xylonate hydro-lyase, EC 4.2.1.82
   D-Xylonate -> H2O + 2-Dehydro-3-deoxy-D-xylonate  (cytosol)
   Genes: NZ_CP035385_1_524389_526314
   KEGG R02429; MetaNetX MNXR107501

5. indole-3-ethanol:NADP+ oxidoreductase, EC 1.1.1.2, 1.1.1.191
   NADP + Tryptophol <-> H+ + NADPH + Indoleacetaldehyde  (cytosol)
   KEGG R02680; MetaNetX MNXR107662